Starch and sucrose metabolism - Arthrobacter sp. ZXY-2
KEGG pathway arx00500
Organism: Arthrobacter sp. ZXY-2 (Prokaryotes > Bacteria > Actinomycetota > Arthrobacter)
Derived from the reference map by orthology, which does not show that the pathway is active here.
Class: Metabolism > Carbohydrate metabolism

Glycogen biosynthesis, glucose-1P => glycogen/starch (module M00854, complete in this genome)
Step 1: D-Glucose 1-phosphate => UDP-glucose. UTP + D-Glucose 1-phosphate <=> Diphosphate + UDP-glucose (R00289, EC 2.7.7.9). Catalysed by UTP--glucose-1-phosphate uridylyltransferase: galF (ARZXY2_511), galF (ARZXY2_824).
Step 2: UDP-glucose => Amylose. UDP-glucose + Amylose <=> UDP + Amylose (R00292, EC 2.4.1.11). Catalysed by glycogen synthase: ARZXY2_2661.
Step 3: From the substrate of step 1: D-Glucose 1-phosphate => ADP-glucose. ATP + D-Glucose 1-phosphate <=> Diphosphate + ADP-glucose (R00948, EC 2.7.7.27). Catalysed by glucose-1-phosphate adenylyltransferase: glgC (ARZXY2_1843).
Step 4: ADP-glucose => Amylose. Reaction R02421. No gene is listed for this step.
Step 5: Amylose <=> Starch (R02110, EC 2.4.1.18). Catalysed by 1,4-alpha-glucan branching enzyme: glgB (ARZXY2_3118).

Trehalose biosynthesis, D-glucose-1P => trehalose (module M00565, partly present)
Step 1: D-Glucose 1-phosphate => ADP-glucose. Reaction R00948 (glgC), as in step 3 of module M00854.
Step 2: ADP-glucose => Amylose. Reaction R02421. No gene is listed for this step.
Step 3: Amylose => Starch. Reaction R02110 (glgB), as in step 5 of module M00854.
Step 4: Starch => Maltodextrin. Starch + n H2O <=> (n+1) Maltodextrin (R11261, EC 3.2.1.68). Catalysed by isoamylase: treX (ARZXY2_782), treX (ARZXY2_1261).
Step 5: Maltodextrin <=> 1-alpha-D-[(1->4)-alpha-D-Glucosyl](n-1)-alpha-D-glucopyranoside (R01824, EC 5.4.99.15). Catalysed by (1->4)-alpha-D-glucan 1-alpha-D-glucosylmutase: treY (ARZXY2_783).
Step 6: 1-alpha-D-[(1->4)-alpha-D-Glucosyl](n-1)-alpha-D-glucopyranoside => alpha,alpha-Trehalose. 1-alpha-D-[(1->4)-alpha-D-Glucosyl](n-1)-alpha-D-glucopyranoside + H2O <=> alpha,alpha-Trehalose + Maltodextrin (R11256, EC 3.2.1.141). Catalysed by maltooligosyltrehalose trehalohydrolase: treZ (ARZXY2_784).

Glycogen degradation, glycogen => glucose-6P (module M00855, partly present)
Step 1: Starch => D-Glucose 1-phosphate. Starch + Orthophosphate <=> Amylose + D-Glucose 1-phosphate (R02111, EC 2.4.1.1). Catalysed by glycogen phosphorylase: ARZXY2_3121; glycogen debranching enzyme: treX (ARZXY2_3125).
Step 2: D-Glucose 1-phosphate <=> D-Glucose 6-phosphate (R08639, EC 5.4.2.2). Catalysed by phosphoglucomutase: pgm (ARZXY2_3818).

Further reactions
* D-Glucose => D-Glucose 6-phosphate. ATP + D-Glucose <=> ADP + D-Glucose 6-phosphate (R00299, EC 2.7.1.2). Catalysed by glucokinase: ARZXY2_2574, ARZXY2_2297, ARZXY2_3185.
* alpha,alpha-Trehalose => D-Glucose + beta-D-Glucose 1-phosphate. alpha,alpha-Trehalose + Orthophosphate <=> D-Glucose + beta-D-Glucose 1-phosphate (R02727, EC 2.4.1.64). Catalysed by alpha,alpha-trehalose phosphorylase: ARZXY2_3603.
* D-Glucose 6-phosphate <=> D-Fructose 6-phosphate (R00771, EC 5.3.1.9). Catalysed by glucose-6-phosphate isomerase: pgi (ARZXY2_1883); glucose-6-phosphate isomerase, archaeal: pgi1 (ARZXY2_159).
* UDP-glucose + D-Glucose 6-phosphate => alpha,alpha'-Trehalose 6-phosphate. UDP-glucose + alpha-D-Glucose 6-phosphate <=> UDP + alpha,alpha'-Trehalose 6-phosphate (R02737, EC 2.4.1.15). Catalysed by trehalose 6-phosphate synthase: otsA (ARZXY2_3101).
* alpha,alpha'-Trehalose 6-phosphate => alpha,alpha-Trehalose. alpha,alpha'-Trehalose 6-phosphate + H2O <=> alpha,alpha-Trehalose + Orthophosphate (R02778, EC 3.1.3.12). Catalysed by trehalose 6-phosphate phosphatase: ARZXY2_3102.
* D-Glucose 1-phosphate + ADP-glucose => alpha-Maltose 1-phosphate. ADP-glucose + D-Glucose 1-phosphate <=> ADP + alpha-Maltose 1-phosphate (R11530, EC 2.4.1.342). Catalysed by alpha-maltose-1-phosphate synthase: glgA (ARZXY2_1842).
* alpha-Maltose 1-phosphate => Amylose. alpha-Maltose 1-phosphate + Amylose(n) <=> Orthophosphate + Amylose(n+2) (R09994, EC 2.4.99.16). Catalysed by starch synthase (maltosyl-transferring): glgE (ARZXY2_3120).
* Cellobiose => D-Glucose. Cellobiose + H2O <=> 2 D-Glucose (R00306, EC 3.2.1.21). Catalysed by beta-glucosidase: bglX (ARZXY2_4689), bglX (ARZXY2_1518), bglX (ARZXY2_3319), bglX (ARZXY2_4524); beta-glucosidase: bglB (ARZXY2_725).
* 6-Phospho-beta-D-glucosyl-(1,4)-D-glucose => D-Glucose 6-phosphate + D-Glucose. 6-Phospho-beta-D-glucosyl-(1,4)-D-glucose + H2O <=> D-Glucose + D-Glucose 6-phosphate (R00839, EC 3.2.1.86). Catalysed by 6-phospho-beta-glucosidase: celF (ARZXY2_791).
* Cellodextrin => Cellobiose + D-Glucose. Cellodextrin + (n-2) H2O <=> (n-2) D-Glucose + Cellobiose (R02887, EC 3.2.1.21). Catalysed by beta-glucosidase: bglX; beta-glucosidase: bglB.
* Starch <=> Dextrin + Maltose (R02112, EC 3.2.1.1). Catalysed by maltose alpha-D-glucosyltransferase / alpha-amylase: treS (ARZXY2_3119).
* Maltose => D-Glucose. Maltose + H2O <=> 2 D-Glucose (R00028, EC 3.2.1.20). Catalysed by alpha-glucosidase: malZ (ARZXY2_667).
* Maltose <=> alpha,alpha-Trehalose (R01557, EC 5.4.99.16). Catalysed by maltose alpha-D-glucosyltransferase / alpha-amylase: treS.
* Maltodextrin => Maltose. Maltodextrin + H2O <=> Maltose (R11262, EC 3.2.1.1). Catalysed by maltose alpha-D-glucosyltransferase / alpha-amylase: treS.
* Sucrose => D-Glucose + D-Fructose. Sucrose + H2O <=> D-Fructose + D-Glucose (R00801, EC 3.2.1.20, 3.2.1.26). Catalysed by alpha-glucosidase: malZ; beta-fructofuranosidase: sacA (ARZXY2_3360), ARZXY2_571.
* D-Fructose => D-Fructose 6-phosphate. ATP + D-Fructose <=> ADP + D-Fructose 6-phosphate (R00760, EC 2.7.1.4). Catalysed by fructokinase: scrK (ARZXY2_3840), ARZXY2_4155, scrK (ARZXY2_3506).
* Sucrose 6-phosphate => D-Fructose + D-Glucose 6-phosphate. Sucrose 6-phosphate + H2O <=> D-Fructose + D-Glucose 6-phosphate (R03921, EC 3.2.1.26). Catalysed by beta-fructofuranosidase: sacA, ARZXY2_571.
* Sucrose => Levan + D-Glucose. D-Glucose + Levan <=> Sucrose + Levan (R05140, EC 2.4.1.10). Catalysed by levansucrase: sacB (ARZXY2_2636).
* beta-D-Glucoside => D-Glucose. beta-D-Glucoside + H2O <=> D-Glucose + ROH (R03527, EC 3.2.1.21). Catalysed by beta-glucosidase: bglX; beta-glucosidase: bglB.

Compounds on the reference map, across all species
UDP-glucose; D-Glucose; D-Fructose 6-phosphate; Sucrose; D-Glucose 6-phosphate; D-Fructose; D-Glucose 1-phosphate; Cellobiose; Maltose; Isomaltose; Starch; Dextran; GDP-glucose; ADP-glucose; CDP-glucose; beta-D-Glucose 1-phosphate; alpha,alpha'-Trehalose 6-phosphate; Amylose; Dextrin; Cellulose; beta-D-Glucoside; 1,3-beta-D-Glucan; Cyclomaltodextrin; alpha,alpha-Trehalose; alpha-D-Glucose 1,6-bisphosphate; Levanbiose; Cellodextrin; Maltodextrin; Sucrose 6'-phosphate; Maltose 6'-phosphate; (2,1-beta-D-Fructosyl)n; 6-Phospho-beta-D-glucosyl-(1,4)-D-glucose; 3-Ketosucrose; Levan; 1-alpha-D-[(1->4)-alpha-D-Glucosyl](n-1)-alpha-D-glucopyranoside; Sucrose 6-phosphate; alpha-Maltose 1-phosphate

Modules complete in this genome
* Glycogen biosynthesis, glucose-1P => glycogen/starch (M00854)

Related pathways
* Glycolysis / Gluconeogenesis; Amino sugar and nucleotide sugar metabolism
